One subsystem of AGORA2 Lachnospira multipara MC2003, a genome-scale metabolic model of Lachnospira multipara MC2003, version 2.01: 14 reactions and 9 genes.
Reactions are grouped by the subsystem they have in other AGORA2 strains.

reaction | equation | compartment | EC | gene rule | PMID
L-aspartate oxidase | L-aspartate + Water + O2 -> Hydrogen peroxide + Ammonium + Oxaloacetate | cytoplasm | 1.4.3.16 | T520_RS0107390 | -
L-aspartate oxidase | L-aspartate + Fumarate -> proton + Iminoaspartate + Succinate | cytoplasm | 1.4.3.16 | - | -
quinolinate synthase | Dihydroxyacetone phosphate + Iminoaspartate -> 2 Water + hydrogenphosphate + quinolinate(2-) | cytoplasm | 4.1.99.- | T520_RS0107395 | -
Nicotinate-Nucleotide Diphosphorylase (Carboxylating) | 2 proton + 5-Phospho-alpha-D-ribose 1-diphosphate + quinolinate(2-) -> Carbon dioxide + Nicotinate D-ribonucleotide + Diphosphate | cytoplasm | 2.4.2.19 | T520_RS0107385 | -
Nicotinate-Nucleotide Adenylyltransferase | ATP + proton + Nicotinate D-ribonucleotide -> Deamino-NAD+ + Diphosphate | cytoplasm | 2.7.7.1, 2.7.7.18 | T520_RS0103585 | -
NAD synthase (nh3) | ATP + Deamino-NAD+ + Ammonium -> AMP + proton + Nicotinamide adenine dinucleotide + Diphosphate | cytoplasm | 6.3.1.5, 6.3.5.1 | T520_RS0103195 | -
NAD Synthase (Glutamine-Hydrolysing) | ATP + Deamino-NAD+ + L-glutamine + Water -> AMP + L-glutamate + proton + Nicotinamide adenine dinucleotide + Diphosphate | cytoplasm | 6.3.5.1 | T520_RS0103195 | -
Nicotinate-nucleotide dimethylbenzimidazole phosphoribosyltransferase | 5,6-Dimethylbenzimidazole + Nicotinate D-ribonucleotide -> N1-(5-Phospho-alpha-D-ribosyl)-5,6-dimethylbenzimidazole + proton + Nicotinate | cytoplasm | 2.4.2.21 | - | -
NAPRTase | proton + Nicotinate + 5-Phospho-alpha-D-ribose 1-diphosphate -> Nicotinate D-ribonucleotide + Diphosphate | cytoplasm | 2.4.2.11 | T520_RS0109920 | -
nucleotide phosphatase | proton + Nicotinate + alpha-D-Ribose 1-phosphate <-> Nicotinate D-ribonucleoside + hydrogenphosphate | cytoplasm | 2.4.2.1 | T520_RS0104335 or T520_RS0103410 | -
L-aspartate oxidase | L-aspartate + O2 -> Hydrogen peroxide + proton + Iminoaspartate | cytoplasm | 1.4.3.16 | T520_RS0107390 | -
NAD Kinase | ATP + Nicotinamide adenine dinucleotide -> ADP + proton + Nicotinamide adenine dinucleotide phosphate | cytoplasm | 2.7.1.23 | T520_RS0103930 | -
NAD kinase (dTTP) | dTTP + Nicotinamide adenine dinucleotide -> dTDP + proton + Nicotinamide adenine dinucleotide phosphate | cytoplasm | 2.7.1.23 | T520_RS0103930 | -
Purine-Nucleoside Phosphorylase | hydrogenphosphate + N-Ribosylnicotinamide <-> proton + Nicotinamide + alpha-D-Ribose 1-phosphate | cytoplasm | 2.4.2.-, 2.4.2.1 | T520_RS0103410 or T520_RS0104335 | -

Genes: T520_RS0107390, T520_RS0103930, T520_RS0103195, T520_RS0109920, T520_RS0103585, T520_RS0107385, T520_RS0104335, T520_RS0103410, T520_RS0107395

Subsystem: NAD metabolism